Murein Recycling in Achromobacter xylosoxidans
Subsystem of Achromobacter xylosoxidans GCA_900010105.1 (cristalzucsd/Achromobacter_xylosoxidans), a genome-scale metabolic model of Achromobacter xylosoxidans. It holds 32 reactions and 24 genes.
The model file names no subsystems; reactions are grouped by the subsystem or pathway that their identifiers have in BiGG, VMH, KEGG or MetaCyc, so a group may be only a fragment of its pathway.

reaction | equation | compartment | EC | gene rule | PMID
Murein D,D-endopeptidase (murein5px4p) (periplasm) | H2O + Two disacharide linked murein units, pentapeptide crosslinked tetrapeptide (A2pm->D-ala) (middle of chain) => Two linked disacharide pentapeptide and tetrapeptide murein units (uncrosslinked, middle of chain) | periplasm | - | G_CUR80883__46__1 or G_CUR79982__46__1 or G_CUR74915__46__1 or G_CUR78246__46__1 | -
Murein D,D-endopeptidase (murein4px4px4p) (periplasm) | H2O + Three disacharide linked murein units (tetrapeptide crosslinked tetrapeptide (A2pm->D-ala) & tetrapeptide corsslinked tetrapeptide (A2pm->D-ala)) (middle of chain) => Three disacharide linked murein units (tetrapeptide crosslinked tetrapeptide (A2pm->D-ala), one uncrosslinked tetrapaptide) (middle of chain) | periplasm | - | G_CUR80883__46__1 or G_CUR79982__46__1 or G_CUR74915__46__1 or G_CUR78246__46__1 | -
Murein lytic transglycosylase (murein4px4p4p) (periplasm) | Three disacharide linked murein units (tetrapeptide crosslinked tetrapeptide (A2pm->D-ala), one uncrosslinked tetrapaptide) (middle of chain) => N-Acetyl-D-glucosamine(anhydrous)N-Acetylmuramyl-tetrapeptide + Two disacharide linked murein units, tetrapeptide corsslinked tetrapeptide (A2pm->D-ala) (middle of chain) | periplasm | - | G_CUR76603__46__1 or G_CUR80717__46__1 or G_CUR74568__46__1 or G_CUR76956__46__1 | -
N-Acetyl-D-glucosamine(anhydrous)N-Acetylmuramyl-tetrapeptide amidase (periplasm) | H2O + N-Acetyl-D-glucosamine(anhydrous)N-Acetylmuramyl-tetrapeptide => L-alanine-D-glutamate-meso-2,6-diaminoheptanedioate-D-alanine + N-Acetyl-D-glucosamine(anhydrous)N-Acetylmuramic acid | periplasm | - | G_CUR76120__46__1 or G_CUR75009__46__1 or G_CUR78941__46__1 | -
Tetrapeptide L,D-carboxypeptidase (periplasm) | H2O + L-alanine-D-glutamate-meso-2,6-diaminoheptanedioate-D-alanine => L-alanine-D-glutamate-meso-2,6-diaminoheptanedioate + D-Alanine | periplasm | - | G_CUR74915__46__1 | -
Tripeptide (LalaDgluMdap) transport via ABC system (periplasm) | L-alanine-D-glutamate-meso-2,6-diaminoheptanedioate [periplasm] + ATP [cytoplasm] + H2O [cytoplasm] => H+ [cytoplasm] + ADP [cytoplasm] + Phosphate [cytoplasm] + L-alanine-D-glutamate-meso-2,6-diaminoheptanedioate [cytoplasm] | several | - | (G_CUR80574__46__1 and G_CUR80573__46__1) or (G_CUR80572__46__1 and G_CUR81077__46__1 and G_CUR80261__46__1) | -
UDP-N-acetylmuramate:L-alanyl-gamma-D-glutamyl-meso-diaminopimelate ligase | UDP-N-acetylmuramate + ATP + L-alanine-D-glutamate-meso-2,6-diaminoheptanedioate => H+ + ADP + Phosphate + UDP-N-acetylmuramoyl-L-alanyl-D-gamma-glutamyl-meso-2,6-diaminopimelate | cytoplasm | - | G_CUR76885__46__1 | -
L-alanyl-gamma-D-glutamyl-meso-diaminopimelate hydrolase | H2O + L-alanine-D-glutamate-meso-2,6-diaminoheptanedioate => Meso-2,6-Diaminoheptanedioate + L-alanine-D-glutamate | cytoplasm | - | G_CUR81200__46__1 | -
GlcNAc-anhMurNAc transport in via proton symport (periplasm) | H+ [periplasm] + N-Acetyl-D-glucosamine(anhydrous)N-Acetylmuramic acid [periplasm] => H+ [cytoplasm] + N-Acetyl-D-glucosamine(anhydrous)N-Acetylmuramic acid [cytoplasm] | several | - | G_CUR77255__46__1 | -
N-Acetyl-D-glucosamine(anhydrous)N-Acetylmuramyl beta -1,4-N-acetylglucosaminidase | N-Acetyl-D-glucosamine(anhydrous)N-Acetylmuramic acid + H2O => N-Acetyl-D-glucosamine + 1,6-anhydrous-N-Acetylmuramate | cytoplasm | - | G_CUR82744__46__1 | -
1,6-anhydrous-N-Acetylmuramate kinase | ATP + H2O + 1,6-anhydrous-N-Acetylmuramate => H+ + N-acetylmuramate 6-phosphate + ADP | cytoplasm | - | G_CUR76776__46__1 | -
N-Acetyl-D-glucosamine(anhydrous)N-Acetylmuramyl-tetrapeptide L,D-carboxypeptidase (periplasmic) | H2O + N-Acetyl-D-glucosamine(anhydrous)N-Acetylmuramyl-tetrapeptide => N-Acetyl-D-glucosamine(anhydrous)N-Acetylmuramyl-tripeptide + D-Alanine | periplasm | - | G_CUR74915__46__1 | -
N-Acetyl-D-glucosamine(anhydrous)N-Acetylmuramyl-tripeptide amidase (periplasm) | H2O + N-Acetyl-D-glucosamine(anhydrous)N-Acetylmuramyl-tripeptide => L-alanine-D-glutamate-meso-2,6-diaminoheptanedioate + N-Acetyl-D-glucosamine(anhydrous)N-Acetylmuramic acid | periplasm | - | G_CUR76120__46__1 or G_CUR75009__46__1 or G_CUR78941__46__1 | -
GlcNAc-anhMurNAc tripeptide transport in via proton symport (periplasm) | H+ [periplasm] + N-Acetyl-D-glucosamine(anhydrous)N-Acetylmuramyl-tripeptide [periplasm] => H+ [cytoplasm] + N-Acetyl-D-glucosamine(anhydrous)N-Acetylmuramyl-tripeptide [cytoplasm] | several | - | G_CUR77255__46__1 | -
N-Acetyl-D-glucosamine(anhydrous)N-Acetylmuramyl-tripeptide beta -1,4-N-acetylglucosaminidase | N-Acetyl-D-glucosamine(anhydrous)N-Acetylmuramyl-tripeptide + H2O => 1,6-anhydrous-N-Acetylmuramyl-tripeptide + N-Acetyl-D-glucosamine | cytoplasm | - | G_CUR82744__46__1 | -
Anhydrous-N-Acetylmuramyl-tripeptide amidase | 1,6-anhydrous-N-Acetylmuramyl-tripeptide + H2O => 1,6-anhydrous-N-Acetylmuramate + L-alanine-D-glutamate-meso-2,6-diaminoheptanedioate | cytoplasm | - | G_CUR79258__46__1 | -
N-Acetyl-D-glucosamine(anhydrous)N-Acetylmuramyl-tripeptide amidase | N-Acetyl-D-glucosamine(anhydrous)N-Acetylmuramyl-tripeptide + H2O => N-Acetyl-D-glucosamine(anhydrous)N-Acetylmuramic acid + L-alanine-D-glutamate-meso-2,6-diaminoheptanedioate | cytoplasm | - | G_CUR79258__46__1 | -
GlcNAc-anhMurNAc tetrapeptide transport in via proton symport (periplasm) | H+ [periplasm] + N-Acetyl-D-glucosamine(anhydrous)N-Acetylmuramyl-tetrapeptide [periplasm] => H+ [cytoplasm] + N-Acetyl-D-glucosamine(anhydrous)N-Acetylmuramyl-tetrapeptide [cytoplasm] | several | - | G_CUR77255__46__1 | -
N-Acetyl-D-glucosamine(anhydrous)N-Acetylmuramyl-tetrapeptide L,D-carboxypeptidase | N-Acetyl-D-glucosamine(anhydrous)N-Acetylmuramyl-tetrapeptide + H2O => N-Acetyl-D-glucosamine(anhydrous)N-Acetylmuramyl-tripeptide + D-Alanine | cytoplasm | - | G_CUR80811__46__1 | -
N-Acetyl-D-glucosamine(anhydrous)N-Acetylmuramyl-tetrapeptide beta -1,4-N-acetylglucosaminidase | N-Acetyl-D-glucosamine(anhydrous)N-Acetylmuramyl-tetrapeptide + H2O => N-Acetyl-D-glucosamine + 1,6-anhydrous-N-Acetylmuramyl-tetrapeptide | cytoplasm | - | G_CUR82744__46__1 | -
Anhydrous-N-Acetylmuramyl-tetrapeptide L,D-carboxypeptidase | 1,6-anhydrous-N-Acetylmuramyl-tetrapeptide + H2O => 1,6-anhydrous-N-Acetylmuramyl-tripeptide + D-Alanine | cytoplasm | - | G_CUR80811__46__1 | -
Anhydrous-N-Acetylmuramyl-tetrapeptide amidase | 1,6-anhydrous-N-Acetylmuramyl-tetrapeptide + H2O => L-alanine-D-glutamate-meso-2,6-diaminoheptanedioate-D-alanine + 1,6-anhydrous-N-Acetylmuramate | cytoplasm | - | G_CUR79258__46__1 | -
Tetrapeptide L,D-carboxypeptidase | L-alanine-D-glutamate-meso-2,6-diaminoheptanedioate-D-alanine + H2O => D-Alanine + L-alanine-D-glutamate-meso-2,6-diaminoheptanedioate | cytoplasm | - | G_CUR80811__46__1 | -
UDP-N-acetylmuramate:L-alanyl-gamma-D-glutamyl-meso-diaminopimelate-D-alanine ligase | UDP-N-acetylmuramate + ATP + L-alanine-D-glutamate-meso-2,6-diaminoheptanedioate-D-alanine => H+ + ADP + Phosphate + UDP-N-acetylmuramoyl-L-alanyl-D-gamma-glutamyl-meso-2,6-diaminopimelate-D-alanine | cytoplasm | - | G_CUR76885__46__1 | -
UDP-N-acetylmuramoyl-L-alanyl-D-gamma-glutamyl-meso-2,6-diaminopimelate-D-alanine L,D-carboxypeptidase | UDP-N-acetylmuramoyl-L-alanyl-D-gamma-glutamyl-meso-2,6-diaminopimelate-D-alanine + H2O => UDP-N-acetylmuramoyl-L-alanyl-D-gamma-glutamyl-meso-2,6-diaminopimelate + D-Alanine | cytoplasm | - | G_CUR80811__46__1 | -
N-Acetyl-D-glucosamine(anhydrous)N-Acetylmuramyl-tetrapeptide amidase | N-Acetyl-D-glucosamine(anhydrous)N-Acetylmuramyl-tetrapeptide + H2O => L-alanine-D-glutamate-meso-2,6-diaminoheptanedioate-D-alanine + N-Acetyl-D-glucosamine(anhydrous)N-Acetylmuramic acid | cytoplasm | - | G_CUR79258__46__1 | -
Murein D,D-endopeptidase (murein4px4p) (periplasm) | H2O + Two disacharide linked murein units, tetrapeptide corsslinked tetrapeptide (A2pm->D-ala) (middle of chain) => Two linked disacharide tetrapeptide murein units (uncrosslinked, middle of chain) | periplasm | - | G_CUR74915__46__1 or G_CUR80883__46__1 or G_CUR79982__46__1 or G_CUR76774__46__1 | -
Murein lytic transglycosylase (murein4p4p) (periplasm) | Two linked disacharide tetrapeptide murein units (uncrosslinked, middle of chain) => 2 N-Acetyl-D-glucosamine(anhydrous)N-Acetylmuramyl-tetrapeptide | periplasm | - | G_CUR76603__46__1 or G_CUR80717__46__1 or G_CUR74568__46__1 or G_CUR76956__46__1 | -
Murein D,D-endopeptidase (murein3px4p) (periplasm) | Two disacharide linked murein units, tripeptide crosslinked tetrapeptide (A2pm->D-ala) (middle of chain) + H2O => Two linked disacharide tetrapeptide and tripeptide murein units (uncrosslinked, middle of chain) | periplasm | - | G_CUR74915__46__1 or G_CUR80883__46__1 or G_CUR79982__46__1 or G_CUR76774__46__1 | -
Murein lytic transglycosylase (murein4p3p) (periplasm) | Two linked disacharide tetrapeptide and tripeptide murein units (uncrosslinked, middle of chain) => N-Acetyl-D-glucosamine(anhydrous)N-Acetylmuramyl-tetrapeptide + N-Acetyl-D-glucosamine(anhydrous)N-Acetylmuramyl-tripeptide | periplasm | - | G_CUR76603__46__1 or G_CUR80717__46__1 or G_CUR74568__46__1 or G_CUR76956__46__1 | -
Murein L,D-endopeptidase (murein3px3p) (periplasm) | H2O + Two disacharide linked murein units, tripeptide crosslinked tripeptide (A2pm->A2pm) (middle of chain) => Two linked disacharide tripeptide murein units (uncrosslinked, middle of chain) | periplasm | - | G_CUR80883__46__1 or G_CUR74915__46__1 | -
Murein lytic transglycosylase (murein3p3p) (periplasm) | Two linked disacharide tripeptide murein units (uncrosslinked, middle of chain) => 2 N-Acetyl-D-glucosamine(anhydrous)N-Acetylmuramyl-tripeptide | periplasm | - | G_CUR76603__46__1 or G_CUR80717__46__1 or G_CUR74568__46__1 or G_CUR76956__46__1 | -

Genes: G_CUR80811__46__1, G_CUR80574__46__1, G_CUR80573__46__1, G_CUR80572__46__1, G_CUR81077__46__1, G_CUR80261__46__1, G_CUR76120__46__1, G_CUR75009__46__1, G_CUR78941__46__1, G_CUR74915__46__1, G_CUR82744__46__1, G_CUR76603__46__1, G_CUR80717__46__1, G_CUR74568__46__1, G_CUR76956__46__1, G_CUR80883__46__1, G_CUR79982__46__1, G_CUR78246__46__1, G_CUR76774__46__1, G_CUR76776__46__1, G_CUR76885__46__1, G_CUR77255__46__1, G_CUR79258__46__1, G_CUR81200__46__1